Phenylalanine metabolism in Zobellia galactanivorans
Subsystem of Zobellia_galactanivorans_SEED_model (sandialabs/RetSynth), a genome-scale metabolic model of Zobellia galactanivorans. It holds 4 reactions and 7 genes.
The model file names no subsystems; reactions are grouped by the subsystem or pathway that their identifiers have in BiGG, VMH, KEGG or MetaCyc, so a group may be only a fragment of its pathway.

1. L-Phenylalanine carboxy-lyase (rxn00497_c0), EC 4.1.1.53
   H+ + L-Phenylalanine → Phenethylamine + CO2  (cytosol_0)
   Genes: kb|g.27051.CDS.3515 or kb|g.27051.CDS.3232

2. (S)-3-hydroxyacyl-CoA:NAD+ oxidoreductase (rxn04750_c0), EC 1.1.1.35
   NAD + (3S)-3-Hydroxyadipyl-CoA ⇌ H+ + NADH + 3-Oxoadipyl-CoA  (cytosol_0)
   Genes: kb|g.27051.CDS.622 and kb|g.27051.CDS.622

3. L-Phenylalanine:2-oxoglutarate aminotransferase (rxn00493_c0), EC 2.6.1.58
   L-Phenylalanine + 2-Oxoglutarate ⇌ Phenylpyruvate + L-Glutamate  (cytosol_0)
   Genes: kb|g.27051.CDS.582 or ((kb|g.27051.CDS.4257 or kb|g.27051.CDS.2000) and unknown gene)

4. Phenylpyruvate:oxygen oxidoreductase (hydroxylating,decarboxylating) (rxn00999_c0), EC 1.13.11.27
   Phenylpyruvate + O2 → 2-Hydroxyphenylacetate + CO2  (cytosol_0)
   Genes: kb|g.27051.CDS.1557

Genes: kb|g.27051.CDS.3515, kb|g.27051.CDS.3232, kb|g.27051.CDS.1557, kb|g.27051.CDS.622, kb|g.27051.CDS.582, kb|g.27051.CDS.4257, kb|g.27051.CDS.2000